One subsystem of iEZ481_PCA_Gluc (JuBiotech/Supplement_to_Heinzel_et_al._MaxEnt_2024), a genome-scale metabolic model of an organism or community that the file does not name: 15 reactions and 15 genes.

- 2 pyr -> co2 + alac-S in the cytoplasm. ilvBN_val, encoded by ilvBN_val.
- h + nadph + alac-S -> nadp + 23dhmb in the cytoplasm. ilvC_val, encoded by ilvC_val.
- 23dhmb -> h2o + 3mob in the cytoplasm. ilvD_val, encoded by ilvD_val.
- glu-L + 3mob <-> akg + val-L in the cytoplasm. ilvE_val, encoded by ilvE_val.
- glu-L + 3mop <-> akg + ile-L in the cytoplasm. ilvE_ile, encoded by ilvE_ile.
- h2o + accoa + 3mob -> coa + 3c3hmp in the cytoplasm. leuA, encoded by leuA.
- 3c3hmp <-> h2o + 2ippm in the cytoplasm. leuE, encoded by leuE.
- h2o + 2ippm <-> 3c2hmp in the cytoplasm. leuCD, encoded by leuCD.
- nad + 3c2hmp -> h + nadh + 3c4mop in the cytoplasm. leuB, encoded by leuB.
- 3c4mop -> co2 + 4mop in the cytoplasm. leuP, encoded by leuP.
- glu-L + 4mop -> akg + leu-L in the cytoplasm. ilvE, encoded by ilvE.
- thr-L -> nh3 + 2obut in the cytoplasm. ilvA_ile, encoded by ilvA_ile.
- pyr + 2obut -> co2 + 2ahbut in the cytoplasm. ilvBN_ile, encoded by ilvBN_ile.
- h + nadph + 2ahbut -> nadp + 23dhmp in the cytoplasm. ilvC_ile, encoded by ilvC_ile.
- 23dhmp <-> h2o + 3mop in the cytoplasm. ilvD_ile, encoded by ilvD_ile.

Genes: ilvE_val, ilvBN_val, ilvC_val, ilvD_val, ilvA_ile, ilvBN_ile, ilvC_ile, ilvE_ile, ilvD_ile, leuA, leuE, leuCD, ilvE, leuB, leuP

Subsystem: Valine Leucine and Isoleucine Metabolism